Path2Models BMID000000141405: Butanoate metabolism
Organism: Acinetobacter baumannii (strain AYE)
26 reactions and 65 genes.
The model assigns no subsystems; reactions are grouped by the KEGG pathway of their KEGG reaction, so a group may be only a fragment of its pathway. Arrows are two-way because the pipeline did not curate directions.

1. R03545 (MNXR5472_i), EC 1.1.1.-
   H(+) + butanal + NADPH ⇌ butan-1-ol + NADP(+)  (intracellular)
   Genes: ABAYE0109 or ABAYE1356 or ABAYE2589 or ABAYE2607 or ABAYE2613 or ABAYE2618 or ABAYE2845 or ABAYE3187 or ABAYE3378
   KEGG R03545

2. R03544 (MNXR15352_i), EC 1.1.1.-
   H(+) + NADH(2-) + butanal ⇌ butan-1-ol + NAD(+)  (intracellular)
   Genes: ABAYE0109 or ABAYE1356 or ABAYE2589 or ABAYE2607 or ABAYE2613 or ABAYE2618 or ABAYE2845 or ABAYE3187 or ABAYE3378
   KEGG R03544

3. (S)-3-Hydroxybutanoyl-CoA:NAD+ oxidoreductase (MNXR2899_i), EC 1.1.1.157, 1.1.1.211, 1.1.1.35
   H(+) + NADH(2-) + acetoacetyl-CoA(4-) ⇌ (S)-3-hydroxybutanoyl-CoA(4-) + NAD(+)  (intracellular)
   Genes: ABAYE0628 or ABAYE3470 or ABAYE2306 or ABAYE2368
   KEGG R01975

4. (S)-3-Hydroxybutanoyl-CoA hydro-lyase (MNXR1863_i), EC 4.2.1.-, 4.2.1.116, 4.2.1.17, 4.2.1.55
   H2O + crotonoyl-CoA(4-) ⇌ (S)-3-hydroxybutanoyl-CoA(4-)  (intracellular)
   Genes: ABAYE0628 or ABAYE2370 or ABAYE3470 or ABAYE3764
   KEGG R03026

5. (S)-3-Hydroxybutanoyl-CoA 3-epimerase (MNXR6494_i), EC 5.1.2.3
   (R)-3-hydroxybutanoyl-CoA(4-) ⇌ (S)-3-hydroxybutanoyl-CoA(4-)  (intracellular)
   Genes: ABAYE0628 or ABAYE3470 or MetaCyc_GJXF_633_MONOMER
   KEGG R03276

6. (S)-3-Hydroxybutanoyl-CoA:NADP+ oxidoreductase (MNXR5688_i), EC 1.1.1.157, 1.1.1.35
   H(+) + acetoacetyl-CoA(4-) + NADPH ⇌ (S)-3-hydroxybutanoyl-CoA(4-) + NADP(+)  (intracellular)
   Genes: ABAYE2306 or ABAYE2368 or ABAYE0628 or ABAYE3470
   KEGG R01976

7. Succinate-semialdehyde:NADP+ oxidoreductase (MNXR4910_i), EC 1.2.1.16, 1.2.1.79
   2 H(+) + succinate(2-) + NADPH ⇌ 4-oxobutanoate + H2O + NADP(+)  (intracellular)
   Genes: ABAYE0210 or ABAYE2329 or ABAYE2958 or MetaCyc_GJXF_207_MONOMER or MetaCyc_GJXF_2246_MONOMER or MetaCyc_GJXF_2850_MONOMER
   KEGG R00714

8. Succinate-semialdehyde:NAD+ oxidoreductase (MNXR4909_i), EC 1.2.1.16, 1.2.1.24
   2 H(+) + NADH(2-) + succinate(2-) ⇌ 4-oxobutanoate + H2O + NAD(+)  (intracellular)
   Genes: ABAYE0210 or ABAYE2329 or ABAYE2958
   KEGG R00713

9. (R)-3-Hydroxybutanoate:NAD+ oxidoreductase (MNXR943_i), EC 1.1.1.30
   (R)-3-hydroxybutanoate + NAD(+) ⇌ H(+) + NADH(2-) + acetoacetate  (intracellular)
   Genes: ABAYE1909 or MetaCyc_GJXF_1849_MONOMER
   KEGG R01361

10. (S)-3-hydroxy-3-methylglutaryl-CoA acetoacetate-lyase (acetyl-CoA-forming) (MNXR2984_i), EC 4.1.3.4
   acetoacetate + acetyl-CoA(4-) ⇌ (3S)-3-hydroxy-3-methylglutaryl-CoA(5-)  (intracellular)
   Genes: ABAYE2292 or ABAYE2344 or MetaCyc_GJXF_2210_MONOMER or MetaCyc_GJXF_2259_MONOMER
   KEGG R01360

11. succinyl-CoA:acetoacetate CoA-transferase (MNXR3946_i), EC 2.8.3.5
   acetoacetate + succinyl-CoA(5-) ⇌ acetoacetyl-CoA(4-) + succinate(2-)  (intracellular)
   Genes: ABAYE1913 or ABAYE1914
   KEGG R00410

12. Acetyl-CoA:acetyl-CoA C-acetyltransferase (MNXR341_i), EC 2.3.1.16, 2.3.1.9
   CoA + acetoacetyl-CoA(4-) ⇌ 2 acetyl-CoA(4-)  (intracellular)
   Genes: ABAYE0629 or ABAYE0638 or ABAYE1513 or ABAYE1916 or ABAYE2307
   KEGG R00238

13. Acetyl-CoA:formate C-acetyltransferase (MNXR4175_i), EC 1.97.1.4, 2.3.1.54
   CoA + pyruvate ⇌ acetyl-CoA(4-) + formate  (intracellular)
   Genes: ABAYE0157 or ABAYE0158 or ABAYE0505 or ABAYE0782 or ABAYE1945 or ABAYE1946 or ABAYE1947 or ABAYE1948
   KEGG R00212

14. pyruvate:ferredoxin 2-oxidoreductase (CoA-acetylating) (MNXR56605_i), EC 1.2.7.-, 1.2.7.1
   H(+) + CO(2) + reduced ferredoxin + acetyl-CoA(4-) ⇌ CoA + oxidized ferredoxin + pyruvate  (intracellular)
   Genes: ABAYE0157 or ABAYE0158 or ABAYE0505 or ABAYE0782 or ABAYE1945 or ABAYE1946 or ABAYE1947 or ABAYE1948
   KEGG R01196

15. pyruvate:pyruvate acetaldehydetransferase (decarboxylating) (MNXR392_i), EC 2.2.1.6, 4.1.3.18
   H(+) + 2 pyruvate ⇌ CO(2) + 2-acetyllactate  (intracellular)
   Genes: ABAYE2836 or ABAYE3239 or ABAYE3240 or MetaCyc_GJXF_3128_MONOMER or MetaCyc_GJXF_3129_MONOMER
   KEGG R00006, R00226

16. (R)-Malate:NAD+ oxidoreductase (decarboxylating) (MNXR3382_i), EC 1.1.1.83
   (R)-malate(2-) + NAD(+) ⇌ NADH(2-) + CO(2) + pyruvate  (intracellular)
   Genes: ABAYE2964 or MetaCyc_GJXF_2856_MONOMER
   KEGG R00215

17. Glutaconyl-1-CoA carboxy-lyase (MNXR8533_i), EC 1.3.8.6, 4.1.1.70
   H(+) + trans-glutaconyl-CoA ⇌ CO(2) + crotonoyl-CoA(4-)  (intracellular)
   Genes: MetaCyc_GJXF_2987_MONOMER
   KEGG R03028

18. Butanoyl-CoA:oxygen 2-oxidoreductase (MNXR54960_i), EC 1.3.3.6, 1.3.8.1, 1.3.8.7, 1.3.99.-, 1.3.99.2, 1.3.99.3
   H(+) + crotonoyl-CoA(4-) + FADH2 ⇌ H(+) + butanoyl-CoA + FAD  (intracellular)
   Genes: ABAYE1145 or ABAYE0476 or ABAYE2013
   KEGG R01175

19. Butanoyl-CoA:(acceptor) 2,3-oxidoreductase (MNXR410_i), EC 1.3.1.44, 1.3.8.1, 1.3.99.2
   H(+) + NADH(2-) + crotonoyl-CoA(4-) ⇌ butanoyl-CoA + NAD(+)  (intracellular)
   Genes: ABAYE0476 or ABAYE1145 or ABAYE2013
   KEGG R01171

20. Butanoyl-CoA:acetate CoA-transferase (MNXR980_i), EC 2.8.3.8
   acetyl-CoA(4-) + butyrate ⇌ butanoyl-CoA + acetate  (intracellular)
   KEGG R01179

21. (R,R)-Butane-2,3-diol:NAD+ oxidoreductase (MNXR5668_i), EC 1.1.1.4
   H(+) + NADH(2-) + (R)-acetoin ⇌ (R,R)-butane-2,3-diol + NAD(+)  (intracellular)
   Genes: ABAYE1943 or ABAYE1944 or MetaCyc_GJXF_1883_MONOMER
   KEGG R02946

22. (R)-Acetoin:NAD+ oxidoreductase (MNXR9072_i), EC 1.1.1.303, 1.1.1.4, 1.1.1.5
   H(+) + NADH(2-) + butane-2,3-dione ⇌ (R)-acetoin + NAD(+)  (intracellular)
   Genes: ABAYE1943 or ABAYE1944 or MetaCyc_GJXF_1884_MONOMER
   KEGG R02855

23. (3R)-3-Hydroxybutanoyl-CoA hydro-lyase (MNXR154_i), EC 1.1.1.36, 4.2.1.55
   H2O + crotonoyl-CoA(4-) ⇌ (R)-3-hydroxybutanoyl-CoA(4-)  (intracellular)
   Genes: MetaCyc_GJXF_3628_MONOMER
   KEGG R03027

24. 4-aminobutyrate transaminase (pyruvate dependent) (MNXR22781_i), EC 2.6.1.-, 2.6.1.96
   4-oxobutanoate + L-alanine zwitterion ⇌ 4-aminobutanoate + pyruvate  (intracellular)
   Genes: ABAYE0209
   KEGG R10178

25. 4-aminobutanoate:2-oxoglutarate aminotransferase (MNXR30569_i), EC 2.6.1.19
   4-oxobutanoate + L-glutamate ⇌ 4-aminobutanoate + 2-oxoglutarate  (intracellular)
   Genes: ABAYE0209 or MetaCyc_GJXF_206_MONOMER
   KEGG R01648

26. Succinate:ubiquinone oxidoreductase (MNXR35686_i), EC 1.3.5.1
   succinate(2-) + Ubiquinone ⇌ Ubiquinol + fumarate(2-)  (intracellular)
   Genes: ABAYE0774 or ABAYE0775 or ABAYE0776 or ABAYE0777
   KEGG R02164

Genes: ABAYE1145, ABAYE0476, ABAYE2013, ABAYE0628, ABAYE3470, ABAYE2306, ABAYE2368, ABAYE2370, ABAYE3764, MetaCyc_GJXF_633_MONOMER, ABAYE0629, ABAYE0638, ABAYE1513, ABAYE1916, ABAYE2307, ABAYE2292, ABAYE2344, MetaCyc_GJXF_2210_MONOMER, MetaCyc_GJXF_2259_MONOMER, ABAYE1909, MetaCyc_GJXF_1849_MONOMER, ABAYE1913, ABAYE1914, ABAYE0210, ABAYE2329, ABAYE2958, MetaCyc_GJXF_207_MONOMER, MetaCyc_GJXF_2246_MONOMER, MetaCyc_GJXF_2850_MONOMER, ABAYE0209, MetaCyc_GJXF_206_MONOMER, ABAYE2836, ABAYE3239, ABAYE3240, MetaCyc_GJXF_3128_MONOMER, MetaCyc_GJXF_3129_MONOMER, ABAYE0109, ABAYE1356, ABAYE2589, ABAYE2607, ABAYE2613, ABAYE2618, ABAYE2845, ABAYE3187, ABAYE3378, ABAYE2964, MetaCyc_GJXF_2856_MONOMER, ABAYE1943, ABAYE1944, MetaCyc_GJXF_1883_MONOMER, MetaCyc_GJXF_1884_MONOMER, ABAYE0157, ABAYE0158, ABAYE0505, ABAYE0782, ABAYE1945, ABAYE1946, ABAYE1947, ABAYE1948, ABAYE0774, ABAYE0775, ABAYE0776, ABAYE0777, MetaCyc_GJXF_2987_MONOMER, MetaCyc_GJXF_3628_MONOMER